One subsystem of Core_model_1_0_0_alpha (Subasree514/Flux_Simulations), a genome-scale metabolic model of an organism or community that the file does not name: 5 reactions.

reaction | equation | compartment | EC | gene rule | PMID
2-ISOPROPYLMALATESYN-RXN:NIL | H2O + 2-KETO-ISOVALERATE + ACETYL-COA => H+ + 3-CARBOXY-3-HYDROXY-ISOCAPROATE + CO-A | plastid | 2.3.3.13 | - | -
3-ISOPROPYLMALISOM-RXN:NIL | 3-CARBOXY-3-HYDROXY-ISOCAPROATE => 2-isopropylmaleate + H2O | plastid | 4.2.1.33 | - | -
RXN-8991:NIL | H2O + 2-isopropylmaleate => 2-D-THREO-HYDROXY-3-CARBOXY-ISOCAPROATE | plastid | 4.2.1.33 | - | -
3-ISOPROPYLMALDEHYDROG-RXN:3-isopropylmalate dehydrogenase | NAD + 2-D-THREO-HYDROXY-3-CARBOXY-ISOCAPROATE => (2S)-2-isopropyl-3-oxosuccinate + H+ + NADH | plastid | 1.1.1.85 | - | -
RXN-7800:NIL | H+ + (2S)-2-isopropyl-3-oxosuccinate => CARBON-DIOXIDE + 2K-4CH3-PENTANOATE | plastid | - | - | -

Subsystem: leucinebiosynthesis